One subsystem of ecModel_batch (SysBioChalmers/EnzymeConstrained_humanModels), a genome-scale metabolic model of Homo sapiens: 408 reactions and 135 genes (part 1 of 2).

reaction | equation | compartment | EC | gene rule | PMID
(No1) | ATP [mitochondria] + H2O [mitochondria] + 6.6934e-07 prot_Q9BY32 [extracellular] -> AMP [mitochondria] + H+ [mitochondria] + PPi [mitochondria] | several | - | ITPA | -
(No1) | ADP + H2O + 3.5935e-06 prot_P49961 -> AMP + H+ + Pi | extracellular | - | ENTPD1 | -
(No1) | ATP [cytosol] + thymidine [cytosol] + 9.8503e-07 prot_P04183 [extracellular] -> ADP [cytosol] + dTMP [cytosol] + H+ [cytosol] | several | - | TK1 | -
(No1) | H2O + UTP + 2.6864e-06 prot_P49961 -> H+ + Pi + UDP | extracellular | - | ENTPD1 | -
(arm) | adenosine + ATP -> pmet_HMR_4083 | mitochondria | - | ADK or DCK | -
(No1) | 0.00055556 prot_P55263 [extracellular] + pmet_HMR_4083 [mitochondria] -> ADP [mitochondria] + AMP [mitochondria] + H+ [mitochondria] | several | - | ADK | -
(No2) | 0.00069444 prot_P27707 [extracellular] + pmet_HMR_4083 [mitochondria] -> ADP [mitochondria] + AMP [mitochondria] + H+ [mitochondria] | several | - | DCK | -
(arm) | GTP + H2O -> pmet_HMR_4136 | extracellular | - | DNM2 or DNM1L or EEF1A2 or DNM1 or ENTPD1 or EFL1 or EEF1A1 or GFM2 or EEF2 or GFM1 or CANT1 or TUFM or ENTPD5 or ENTPD4 or ENTPD6 | -
(No1) | pmet_HMR_4136 + 0.00015873 prot_P50570 -> GDP + H+ + Pi | extracellular | - | DNM2 | -
(No2) | pmet_HMR_4136 + 0.00015873 prot_O00429 -> GDP + H+ + Pi | extracellular | - | DNM1L | -
(No3) | pmet_HMR_4136 + 0.00015873 prot_Q05639 -> GDP + H+ + Pi | extracellular | - | EEF1A2 | -
(No4) | pmet_HMR_4136 + 0.00015873 prot_Q05193 -> GDP + H+ + Pi | extracellular | - | DNM1 | -
(No5) | 3.4336e-06 prot_P49961 + pmet_HMR_4136 -> GDP + H+ + Pi | extracellular | - | ENTPD1 | -
(No6) | pmet_HMR_4136 + 0.00015873 prot_Q7Z2Z2 -> GDP + H+ + Pi | extracellular | - | EFL1 | -
(No7) | pmet_HMR_4136 + 0.00015873 prot_P68104 -> GDP + H+ + Pi | extracellular | - | EEF1A1 | -
(No8) | pmet_HMR_4136 + 0.00015873 prot_Q969S9 -> GDP + H+ + Pi | extracellular | - | GFM2 | -
(No9) | pmet_HMR_4136 + 0.00015873 prot_P13639 -> GDP + H+ + Pi | extracellular | - | EEF2 | -
(No10) | pmet_HMR_4136 + 0.00015873 prot_Q96RP9 -> GDP + H+ + Pi | extracellular | - | GFM1 | -
(No11) | 1.1671e-06 prot_Q8WVQ1 + pmet_HMR_4136 -> GDP + H+ + Pi | extracellular | - | CANT1 | -
(No12) | pmet_HMR_4136 + 0.00015873 prot_P49411 -> GDP + H+ + Pi | extracellular | - | TUFM | -
(No13) | 7.2527e-08 prot_O75356 + pmet_HMR_4136 -> GDP + H+ + Pi | extracellular | - | ENTPD5 | -
(No14) | 1.1671e-06 prot_Q9Y227 + pmet_HMR_4136 -> GDP + H+ + Pi | extracellular | - | ENTPD4 | -
(No15) | 1.1671e-06 prot_O75354 + pmet_HMR_4136 -> GDP + H+ + Pi | extracellular | - | ENTPD6 | -
(arm) | ATP + cytidine -> pmet_HMR_4180 | cytosol | - | UCK1 or UCK2 or UCKL1 | -
(No1) | 8.6806e-05 prot_Q9HA47 [extracellular] + pmet_HMR_4180 [cytosol] -> ADP [cytosol] + CMP [cytosol] + H+ [cytosol] | several | - | UCK1 | -
(No2) | 8.6806e-05 prot_Q9BZX2 [extracellular] + pmet_HMR_4180 [cytosol] -> ADP [cytosol] + CMP [cytosol] + H+ [cytosol] | several | - | UCK2 | -
(No3) | 8.6806e-05 prot_Q9NWZ5 [extracellular] + pmet_HMR_4180 [cytosol] -> ADP [cytosol] + CMP [cytosol] + H+ [cytosol] | several | - | UCKL1 | -
(arm) | ATP + H+ + sulfate -> pmet_HMR_4185 | cytosol | - | PAPSS1 or PAPSS2 | -
(No1) | pmet_HMR_4185 [cytosol] + 6.3131e-05 prot_O43252 [extracellular] -> adenylyl sulfate [cytosol] + PPi [cytosol] | several | - | PAPSS1 | -
(arm) | adenylyl sulfate + ATP -> pmet_HMR_4186 | cytosol | - | PAPSS1 or PAPSS2 | -
(No1) | 6.3131e-05 prot_O43252 [extracellular] + pmet_HMR_4186 [cytosol] -> ADP [cytosol] + H+ [cytosol] + PAPS [cytosol] | several | - | PAPSS1 | -
(No2) | 6.3131e-05 prot_O95340 [extracellular] + pmet_HMR_4186 [cytosol] -> ADP [cytosol] + H+ [cytosol] + PAPS [cytosol] | several | - | PAPSS2 | -
(No2) | pmet_HMR_4185 [cytosol] + 6.3131e-05 prot_O95340 [extracellular] -> adenylyl sulfate [cytosol] + PPi [cytosol] | several | - | PAPSS2 | -
(arm) | H2O + IDP -> pmet_HMR_4342 | extracellular | - | ENTPD1 or CANT1 or ENTPD5 or ENTPD4 or ENTPD6 | -
(No1) | 3.4766e-06 prot_P49961 + pmet_HMR_4342 -> H+ + IMP + Pi | extracellular | - | ENTPD1 | -
(No2) | 1.1671e-06 prot_Q8WVQ1 + pmet_HMR_4342 -> H+ + IMP + Pi | extracellular | - | CANT1 | -
(No3) | 7.2527e-08 prot_O75356 + pmet_HMR_4342 -> H+ + IMP + Pi | extracellular | - | ENTPD5 | -
(No4) | 1.1671e-06 prot_Q9Y227 + pmet_HMR_4342 -> H+ + IMP + Pi | extracellular | - | ENTPD4 | -
(No5) | 1.1671e-06 prot_O75354 + pmet_HMR_4342 -> H+ + IMP + Pi | extracellular | - | ENTPD6 | -
(No1) | ATP [mitochondria] + thymidine [mitochondria] + 9.8503e-07 prot_O00142 [extracellular] -> ADP [mitochondria] + dTMP [mitochondria] + H+ [mitochondria] | several | - | TK2 | -
(No1) | ATP [mitochondria] + deoxyguanosine [mitochondria] + 9.2593e-05 prot_Q16854 [extracellular] -> ADP [mitochondria] + dGMP [mitochondria] + H+ [mitochondria] | several | - | DGUOK | -
(No1) | ATP [cytosol] + deoxyadenosine [cytosol] + 1.5432e-06 prot_P00813 [extracellular] -> ADP [cytosol] + dAMP [cytosol] + H+ [cytosol] | several | - | ADA | -
(reversible) (No1) | dAMP [cytosol] + dATP [cytosol] + 3.1584e-07 prot_Q9Y6K8 [extracellular] -> 2 dADP [cytosol] | several | - | AK5 | -
(No1) | 2 dADP [cytosol] + 3.1584e-07 prot_Q9Y6K8 [extracellular] -> dAMP [cytosol] + dATP [cytosol] | several | - | AK5 | -
(arm) | 0.3 dATP + 0.2 dCTP + 0.2 dGTP + 0.3 dTTP -> pmet_HMR_7160 | cytosol | - | (POLE4 and POLE3) or (POLD1 and POLD3 and POLD2 and POLD4) or (POLA2 and POLA1) or (POLA2 and POLD1 and POLD3 and POLE2 and POLA1 and POLD2 and POLE4 and POLE3 and POLD4 and POLE) or REV3L or POLQ or POLB or POLI or RFC5 or TENT4A or POLK or POLM or MYBBP1A or POLG or POLL or POLH or POLG2 | -
(No1) | pmet_HMR_7160 [cytosol] + 0.0067751 prot_Q9NR33 [extracellular] + 0.0067751 prot_Q9NRF9 [extracellular] -> DNA [cytosol] + PPi [cytosol] | several | - | POLE4 and POLE3 | -
(arm) | DNA + H2O -> pmet_HMR_7163 | cytosol | - | (RAD1 and RAD9A) or ENSG00000164053 or TREX1 | -
(No1) | pmet_HMR_7163 [cytosol] + 0.0010643 prot_O60671 [extracellular] + 0.0010643 prot_Q99638 [extracellular] -> 0.3 dAMP [cytosol] + 0.2 dCMP [cytosol] + 0.2 dGMP [cytosol] + 0.3 dTMP [cytosol] | several | - | RAD1 and RAD9A | -
(No1) | dCMP [cytosol] + H2O [cytosol] + 2.8935e-07 prot_P32321 [extracellular] -> dUMP [cytosol] + NH3 [cytosol] | several | - | DCTD | -
(reversible) (No1) | ATP [cytosol] + dUMP [cytosol] + 5.787e-05 prot_P23919 [extracellular] -> ADP [cytosol] + dUDP [cytosol] | several | - | DTYMK | -
(No1) | dUDP [cytosol] + H2O [cytosol] + 4.2735e-06 prot_P33316 [extracellular] -> dUMP [cytosol] + H+ [cytosol] + Pi [cytosol] | several | - | DUT | -
(No1) | ADP [cytosol] + dUDP [cytosol] + 5.787e-05 prot_P23919 [extracellular] -> ATP [cytosol] + dUMP [cytosol] | several | - | DTYMK | -
(reversible) (No1) | dCMP [cytosol] + dGTP [cytosol] + 3.8052e-06 prot_P30085 [extracellular] -> dCDP [cytosol] + dGDP [cytosol] | several | - | CMPK1 | -
(No1) | dCDP [cytosol] + H2O [cytosol] + 2.9869e-05 prot_Q9H773 [extracellular] -> dCMP [cytosol] + H+ [cytosol] + Pi [cytosol] | several | - | DCTPP1 | -
(reversible) (No1) | dCMP [cytosol] + dCTP [cytosol] + 3.8052e-06 prot_P30085 [extracellular] -> 2 dCDP [cytosol] | several | - | CMPK1 | -
(No1) | dCDP [cytosol] + UDP [cytosol] + 1.4775e-06 prot_P30085 [extracellular] -> dCTP [cytosol] + UMP [cytosol] | several | - | CMPK1 | -
(reversible) (No1) | dCTP [cytosol] + UMP [cytosol] + 1.4775e-06 prot_P30085 [extracellular] -> dCDP [cytosol] + UDP [cytosol] | several | - | CMPK1 | -
(No1) | dCDP [cytosol] + dGDP [cytosol] + 1.4775e-06 prot_P30085 [extracellular] -> dCMP [cytosol] + dGTP [cytosol] | several | - | CMPK1 | -
(reversible) (No1) | dATP [cytosol] + dCMP [cytosol] + 3.8052e-06 prot_P30085 [extracellular] -> dADP [cytosol] + dCDP [cytosol] | several | - | CMPK1 | -
(No1) | dADP [cytosol] + UDP [cytosol] + 1.4775e-06 prot_P30085 [extracellular] -> dATP [cytosol] + UMP [cytosol] | several | - | CMPK1 | -
(reversible) (No1) | dATP [cytosol] + UMP [cytosol] + 1.4775e-06 prot_P30085 [extracellular] -> dADP [cytosol] + UDP [cytosol] | several | - | CMPK1 | -
(No1) | dADP [cytosol] + dCDP [cytosol] + 1.4775e-06 prot_P30085 [extracellular] -> dATP [cytosol] + dCMP [cytosol] | several | - | CMPK1 | -
(reversible) (No1) | CMP [cytosol] + dATP [cytosol] + 2.1368e-06 prot_P30085 [extracellular] -> CDP [cytosol] + dADP [cytosol] | several | - | CMPK1 | -
(No1) | CDP [cytosol] + GDP [cytosol] + 7.3099e-06 prot_P30085 [extracellular] -> CMP [cytosol] + GTP [cytosol] | several | - | CMPK1 | -
(No1) | ADP [cytosol] + CDP [cytosol] + 1.4775e-06 prot_P30085 [extracellular] -> ATP [cytosol] + CMP [cytosol] | several | - | CMPK1 | -
(arm) | 0.18 ADP + 0.3 CDP + 0.34 GDP + 0.18 UDP -> pmet_HMR_7162 | cytosol | - | (POLR3G or POLR3GL) and (PAPOLA or PAPOLG or TENT2) and (TUT7 or TUT4 or TUT1) and (ENSG00000181222 or ENSG00000284832) and (POLR3E or ENSG00000284282) and (POLR1H or ENSG00000206502 or ENSG00000224859 or ENSG00000233795 or ENSG00000235176 or ENSG00000235443 or ENSG00000236808 or ENSG00000236949) and POLR2J and POLR3B and POLR2B and POLR1A and POLR2E and POLRMT and POLR2F and POLR3H and POLR2C and POLR2I and MTPAP and POLR1B and POLR3F and POLR1E and POLR2D and POLR2K and POLR3A and POLR3K and POLR2H and POLR2G and POLR3D and POLR1C and POLR2L and POLR3C and ENSG00000186184 | -
(No1) | 0.0015432 prot_O15318 [extracellular] + pmet_HMR_7162 [cytosol] -> Pi [cytosol] + RNA [cytosol] | several | - | POLR3G | -
(arm) | H2O + RNA -> pmet_HMR_7164 | cytosol | - | (RAD1 and RAD9A) or ENSG00000164053 or TREX1 | -
(No1) | 0.0010643 prot_O60671 [extracellular] + 0.0010643 prot_Q99638 [extracellular] + pmet_HMR_7164 [cytosol] -> 0.18 AMP [cytosol] + 0.3 CMP [cytosol] + 0.34 GMP [cytosol] + 0.18 UMP [cytosol] | several | - | RAD1 and RAD9A | -
(reversible) (No1) | CTP [cytosol] + UMP [cytosol] + 1.4775e-06 prot_P30085 [extracellular] -> CDP [cytosol] + UDP [cytosol] | several | - | CMPK1 | -
(No1) | CDP [cytosol] + UDP [cytosol] + 1.4775e-06 prot_P30085 [extracellular] -> CTP [cytosol] + UMP [cytosol] | several | - | CMPK1 | -
(arm) | 0.18 ATP + 0.3 CTP + 0.34 GTP + 0.18 UTP -> pmet_HMR_7161 | cytosol | - | (POLR3G or POLR3GL) and (PAPOLA or PAPOLG or TENT2) and (TUT7 or TUT4 or TUT1) and (ENSG00000181222 or ENSG00000284832) and (POLR3E or ENSG00000284282) and (POLR1H or ENSG00000206502 or ENSG00000224859 or ENSG00000233795 or ENSG00000235176 or ENSG00000235443 or ENSG00000236808 or ENSG00000236949) and POLR2J and POLR3B and POLR2B and POLR1A and POLR2E and POLRMT and POLR2F and POLR3H and POLR2C and POLR2I and MTPAP and POLR1B and POLR3F and POLR1E and POLR2D and POLR2K and POLR3A and POLR3K and POLR2H and POLR2G and POLR3D and POLR1C and POLR2L and POLR3C and ENSG00000186184 | -
(No1) | pmet_HMR_7161 [cytosol] + 9.2764e-07 prot_O15318 [extracellular] -> PPi [cytosol] + RNA [cytosol] | several | - | POLR3G | -
(No2) | pmet_HMR_7161 [cytosol] + 0.00051546 prot_P51003 [extracellular] + 0.00051546 prot_Q9BT43 [extracellular] -> PPi [cytosol] + RNA [cytosol] | several | - | POLR3GL and PAPOLA | -
(No3) | pmet_HMR_7161 [cytosol] + 0.00051546 prot_Q9BWT3 [extracellular] -> PPi [cytosol] + RNA [cytosol] | several | - | PAPOLG | -
(No4) | pmet_HMR_7161 [cytosol] + 0.00051546 prot_Q5VYS8 [extracellular] + 0.00051546 prot_Q6PIY7 [extracellular] -> PPi [cytosol] + RNA [cytosol] | several | - | TENT2 and TUT7 | -
(No5) | pmet_HMR_7161 [cytosol] + 0.091174 prot_Q5TAX3 [extracellular] -> PPi [cytosol] + RNA [cytosol] | several | - | TUT4 | -
(No6) | pmet_HMR_7161 [cytosol] + 9.2764e-07 prot_P24928 [extracellular] + 9.2764e-07 prot_Q9H6E5 [extracellular] -> PPi [cytosol] + RNA [cytosol] | several | - | TUT1 and ENSG00000181222 | -
(No7) | pmet_HMR_7161 [cytosol] + 9.2764e-07 prot_Q9NVU0 [extracellular] -> PPi [cytosol] + RNA [cytosol] | several | - | POLR3E | -
(No8) | pmet_HMR_7161 [cytosol] + 9.2764e-07 prot_Q9P1U0 [extracellular] -> PPi [cytosol] + RNA [cytosol] | several | - | POLR1H | -
(No9) | 9.2764e-07 prot_Q9Y535 [extracellular] + pmet_HMR_7161 [cytosol] + 9.2764e-07 prot_O00411 [extracellular] + 9.2764e-07 prot_O14802 [extracellular] + 9.2764e-07 prot_O15160 [extracellular] + 9.2764e-07 prot_O15514 [extracellular] + 9.2764e-07 prot_O95602 [extracellular] + 9.2764e-07 prot_P05423 [extracellular] + 9.2764e-07 prot_P19387 [extracellular] + 9.2764e-07 prot_P19388 [extracellular] + 9.2764e-07 prot_P30876 [extracellular] + 9.2764e-07 prot_P36954 [extracellular] + 9.2764e-07 prot_P52434 [extracellular] + 9.2764e-07 prot_P52435 [extracellular] + 9.2764e-07 prot_P53803 [extracellular] + 9.2764e-07 prot_P61218 [extracellular] + 9.2764e-07 prot_P62487 [extracellular] + 9.2764e-07 prot_P62875 [extracellular] + 9.2764e-07 prot_Q9BUI4 [extracellular] + 9.2764e-07 prot_Q9GZS1 [extracellular] + 9.2764e-07 prot_Q9H1D9 [extracellular] + 9.2764e-07 prot_Q9H9Y6 [extracellular] + 9.2764e-07 prot_Q9NVV4 [extracellular] + 9.2764e-07 prot_Q9NW08 [extracellular] + 9.2764e-07 prot_Q9Y2Y1 [extracellular] -> PPi [cytosol] + RNA [cytosol] | several | - | - | -
(reversible) (No1) | CTP [cytosol] + dCMP [cytosol] + 3.8052e-06 prot_P30085 [extracellular] -> CDP [cytosol] + dCDP [cytosol] | several | - | CMPK1 | -
(No1) | CDP [cytosol] + dGDP [cytosol] + 1.4775e-06 prot_P30085 [extracellular] -> CMP [cytosol] + dGTP [cytosol] | several | - | CMPK1 | -
(reversible) (No1) | dGTP [cytosol] + UMP [cytosol] + 1.4775e-06 prot_P30085 [extracellular] -> dGDP [cytosol] + UDP [cytosol] | several | - | CMPK1 | -
(No1) | dGDP [cytosol] + UDP [cytosol] + 1.4775e-06 prot_P30085 [extracellular] -> dGTP [cytosol] + UMP [cytosol] | several | - | CMPK1 | -
(reversible) (No1) | CMP [cytosol] + dGTP [cytosol] + 2.1368e-06 prot_P30085 [extracellular] -> CDP [cytosol] + dGDP [cytosol] | several | - | CMPK1 | -
(No1) | CDP [cytosol] + dCDP [cytosol] + 1.4775e-06 prot_P30085 [extracellular] -> CTP [cytosol] + dCMP [cytosol] | several | - | CMPK1 | -
(reversible) (No1) | CMP [cytosol] + CTP [cytosol] + 2.1368e-06 prot_P30085 [extracellular] -> 2 CDP [cytosol] | several | - | CMPK1 | -
(No1) | 2 CDP [cytosol] + 1.4775e-06 prot_P30085 [extracellular] -> CMP [cytosol] + CTP [cytosol] | several | - | CMPK1 | -
(No1) | CDP [cytosol] + UDP [cytosol] + 1.4775e-06 prot_P30085 [extracellular] -> CMP [cytosol] + UTP [cytosol] | several | - | CMPK1 | -
(reversible) (No1) | UMP [cytosol] + UTP [cytosol] + 1.4775e-06 prot_P30085 [extracellular] -> 2 UDP [cytosol] | several | - | CMPK1 | -
(reversible) (No1) | dCMP [cytosol] + UTP [cytosol] + 3.8052e-06 prot_P30085 [extracellular] -> dCDP [cytosol] + UDP [cytosol] | several | - | CMPK1 | -
(No1) | 2 dCDP [cytosol] + 1.4775e-06 prot_P30085 [extracellular] -> dCMP [cytosol] + dCTP [cytosol] | several | - | CMPK1 | -
(reversible) (No1) | dCMP [cytosol] + GTP [cytosol] + 5.623e-06 prot_Q9Y6K8 [extracellular] -> dCDP [cytosol] + GDP [cytosol] | several | - | AK5 | -
(No1) | dCDP [cytosol] + UDP [cytosol] + 1.4775e-06 prot_P30085 [extracellular] -> dCMP [cytosol] + UTP [cytosol] | several | - | CMPK1 | -
(reversible) (No1) | CMP [cytosol] + UTP [cytosol] + 2.1368e-06 prot_P30085 [extracellular] -> CDP [cytosol] + UDP [cytosol] | several | - | CMPK1 | -
(No1) | CDP [cytosol] + dADP [cytosol] + 1.4775e-06 prot_P30085 [extracellular] -> CMP [cytosol] + dATP [cytosol] | several | - | CMPK1 | -
(No1) | CDP [cytosol] + dCDP [cytosol] + 1.4775e-06 prot_P30085 [extracellular] -> CMP [cytosol] + dCTP [cytosol] | several | - | CMPK1 | -
(reversible) (No1) | CMP [cytosol] + dCTP [cytosol] + 2.1368e-06 prot_P30085 [extracellular] -> CDP [cytosol] + dCDP [cytosol] | several | - | CMPK1 | -
(No1) | dCDP [cytosol] + GDP [cytosol] + 7.3099e-06 prot_Q9Y6K8 [extracellular] -> dCMP [cytosol] + GTP [cytosol] | several | - | AK5 | -
(reversible) (No1) | GTP [cytosol] + UMP [cytosol] + 1.4775e-06 prot_P30085 [extracellular] -> GDP [cytosol] + UDP [cytosol] | several | - | CMPK1 | -
(No2) | 0.0010643 prot_Q8WXE1 [extracellular] + pmet_HMR_7164 [cytosol] -> 0.18 AMP [cytosol] + 0.3 CMP [cytosol] + 0.34 GMP [cytosol] + 0.18 UMP [cytosol] | several | - | ENSG00000164053 | -
(No3) | 0.0010643 prot_Q9NSU2 [extracellular] + pmet_HMR_7164 [cytosol] -> 0.18 AMP [cytosol] + 0.3 CMP [cytosol] + 0.34 GMP [cytosol] + 0.18 UMP [cytosol] | several | - | TREX1 | -
(No2) | 0.0015432 prot_P51003 [extracellular] + 0.0015432 prot_Q9BT43 [extracellular] + pmet_HMR_7162 [cytosol] -> Pi [cytosol] + RNA [cytosol] | several | - | POLR3GL and PAPOLA | -
(No3) | 0.0015432 prot_Q9BWT3 [extracellular] + pmet_HMR_7162 [cytosol] -> Pi [cytosol] + RNA [cytosol] | several | - | PAPOLG | -
(No4) | 0.0015432 prot_Q5VYS8 [extracellular] + 0.0015432 prot_Q6PIY7 [extracellular] + pmet_HMR_7162 [cytosol] -> Pi [cytosol] + RNA [cytosol] | several | - | TENT2 and TUT7 | -
(No5) | 0.30391 prot_Q5TAX3 [extracellular] + pmet_HMR_7162 [cytosol] -> Pi [cytosol] + RNA [cytosol] | several | - | TUT4 | -
(No6) | 0.0015432 prot_P24928 [extracellular] + 0.0015432 prot_Q9H6E5 [extracellular] + pmet_HMR_7162 [cytosol] -> Pi [cytosol] + RNA [cytosol] | several | - | TUT1 and ENSG00000181222 | -
(No7) | 0.0015432 prot_Q9NVU0 [extracellular] + pmet_HMR_7162 [cytosol] -> Pi [cytosol] + RNA [cytosol] | several | - | POLR3E | -
(No8) | 0.0015432 prot_Q9P1U0 [extracellular] + pmet_HMR_7162 [cytosol] -> Pi [cytosol] + RNA [cytosol] | several | - | POLR1H | -
(No9) | 0.0015432 prot_Q9Y535 [extracellular] + 0.0015432 prot_O00411 [extracellular] + 0.0015432 prot_O14802 [extracellular] + 0.0015432 prot_O15160 [extracellular] + 0.0015432 prot_O15514 [extracellular] + 0.0015432 prot_O95602 [extracellular] + 0.0015432 prot_P05423 [extracellular] + 0.0015432 prot_P19387 [extracellular] + 0.0015432 prot_P19388 [extracellular] + 0.0015432 prot_P30876 [extracellular] + 0.0015432 prot_P36954 [extracellular] + 0.0015432 prot_P52434 [extracellular] + 0.0015432 prot_P52435 [extracellular] + 0.0015432 prot_P53803 [extracellular] + 0.0015432 prot_P61218 [extracellular] + 0.0015432 prot_P62487 [extracellular] + 0.0015432 prot_P62875 [extracellular] + 0.0015432 prot_Q9BUI4 [extracellular] + 0.0015432 prot_Q9GZS1 [extracellular] + 0.0015432 prot_Q9H1D9 [extracellular] + 0.0015432 prot_Q9H9Y6 [extracellular] + 0.0015432 prot_Q9NVV4 [extracellular] + 0.0015432 prot_Q9NW08 [extracellular] + 0.0015432 prot_Q9Y2Y1 [extracellular] + pmet_HMR_7162 [cytosol] -> Pi [cytosol] + RNA [cytosol] | several | - | - | -
(No2) | pmet_HMR_7163 [cytosol] + 0.0010643 prot_Q8WXE1 [extracellular] -> 0.3 dAMP [cytosol] + 0.2 dCMP [cytosol] + 0.2 dGMP [cytosol] + 0.3 dTMP [cytosol] | several | - | ENSG00000164053 | -
(No3) | pmet_HMR_7163 [cytosol] + 0.0010643 prot_Q9NSU2 [extracellular] -> 0.3 dAMP [cytosol] + 0.2 dCMP [cytosol] + 0.2 dGMP [cytosol] + 0.3 dTMP [cytosol] | several | - | TREX1 | -
(No2) | pmet_HMR_7160 [cytosol] + 0.0067751 prot_P28340 [extracellular] + 0.0067751 prot_P49005 [extracellular] + 0.0067751 prot_Q15054 [extracellular] + 0.0067751 prot_Q9HCU8 [extracellular] -> DNA [cytosol] + PPi [cytosol] | several | - | POLD1 and POLD3 and POLD2 and POLD4 | -
(No3) | pmet_HMR_7160 [cytosol] + 0.0067751 prot_P09884 [extracellular] + 0.0067751 prot_Q14181 [extracellular] -> DNA [cytosol] + PPi [cytosol] | several | - | POLA2 and POLA1 | -
(No4) | pmet_HMR_7160 [cytosol] + 0.0067751 prot_Q9NR33 [extracellular] + 0.0067751 prot_Q9NRF9 [extracellular] + 0.0067751 prot_P28340 [extracellular] + 0.0067751 prot_P49005 [extracellular] + 0.0067751 prot_Q15054 [extracellular] + 0.0067751 prot_Q9HCU8 [extracellular] + 0.0067751 prot_P09884 [extracellular] + 0.0067751 prot_Q14181 [extracellular] + 0.0067751 prot_P56282 [extracellular] + 0.0067751 prot_Q07864 [extracellular] -> DNA [cytosol] + PPi [cytosol] | several | - | POLA2 and POLD1 and POLD3 and POLE2 and POLA1 and POLD2 and POLE4 and POLE3 and POLD4 and POLE | -
(No5) | pmet_HMR_7160 [cytosol] + 0.0067751 prot_O60673 [extracellular] -> DNA [cytosol] + PPi [cytosol] | several | - | REV3L | -
(No6) | pmet_HMR_7160 [cytosol] + 0.0067751 prot_O75417 [extracellular] -> DNA [cytosol] + PPi [cytosol] | several | - | POLQ | -
(No7) | pmet_HMR_7160 [cytosol] + 0.0067751 prot_P06746 [extracellular] -> DNA [cytosol] + PPi [cytosol] | several | - | POLB | -
(No8) | pmet_HMR_7160 [cytosol] + 0.0067751 prot_Q9UNA4 [extracellular] -> DNA [cytosol] + PPi [cytosol] | several | - | POLI | -
(No9) | pmet_HMR_7160 [cytosol] + 0.0067751 prot_P40937 [extracellular] -> DNA [cytosol] + PPi [cytosol] | several | - | RFC5 | -
(No10) | pmet_HMR_7160 [cytosol] + 0.0015432 prot_Q5XG87 [extracellular] -> DNA [cytosol] + PPi [cytosol] | several | - | TENT4A | -
(No11) | pmet_HMR_7160 [cytosol] + 0.0067751 prot_Q9UBT6 [extracellular] -> DNA [cytosol] + PPi [cytosol] | several | - | POLK | -
(No12) | pmet_HMR_7160 [cytosol] + 0.0067751 prot_Q9NP87 [extracellular] -> DNA [cytosol] + PPi [cytosol] | several | - | POLM | -
(No13) | pmet_HMR_7160 [cytosol] + 0.0067751 prot_Q9BQG0 [extracellular] -> DNA [cytosol] + PPi [cytosol] | several | - | MYBBP1A | -
(No14) | pmet_HMR_7160 [cytosol] + 0.0067751 prot_P54098 [extracellular] -> DNA [cytosol] + PPi [cytosol] | several | - | POLG | -
(No15) | pmet_HMR_7160 [cytosol] + 0.0067751 prot_Q9UGP5 [extracellular] -> DNA [cytosol] + PPi [cytosol] | several | - | POLL | -
(No16) | pmet_HMR_7160 [cytosol] + 0.0067751 prot_Q9Y253 [extracellular] -> DNA [cytosol] + PPi [cytosol] | several | - | POLH | -
(No17) | pmet_HMR_7160 [cytosol] + 0.0067751 prot_Q9UHN1 [extracellular] -> DNA [cytosol] + PPi [cytosol] | several | - | POLG2 | -
(No1) | 10-formyl-THF [cytosol] + GAR [cytosol] + 3.7037e-05 prot_P22102 [extracellular] -> H+ [cytosol] + N-formyl-GAR [cytosol] + THF [cytosol] | several | - | GART | -
(arm) | AMP + H2O -> pmet_HMR_7713 | lysosome | - | NT5C2 or NT5C3A or NT5C or NT5E or NT5C3B or NT5M | -
(No1) | 9.6117e-07 prot_P49902 [extracellular] + pmet_HMR_7713 [lysosome] -> adenosine [lysosome] + Pi [lysosome] | several | - | NT5C2 | -
(No2) | 9.6117e-07 prot_Q9H0P0 [extracellular] + pmet_HMR_7713 [lysosome] -> adenosine [lysosome] + Pi [lysosome] | several | - | NT5C3A | -
(No3) | 5.5556e-06 prot_Q8TCD5 [extracellular] + pmet_HMR_7713 [lysosome] -> adenosine [lysosome] + Pi [lysosome] | several | - | NT5C | -
(No4) | 9.6117e-07 prot_P21589 [extracellular] + pmet_HMR_7713 [lysosome] -> adenosine [lysosome] + Pi [lysosome] | several | - | NT5E | -
(No5) | 9.6117e-07 prot_Q969T7 [extracellular] + pmet_HMR_7713 [lysosome] -> adenosine [lysosome] + Pi [lysosome] | several | - | NT5C3B | -
(No6) | 5.5556e-06 prot_Q9NPB1 [extracellular] + pmet_HMR_7713 [lysosome] -> adenosine [lysosome] + Pi [lysosome] | several | - | NT5M | -
(arm) | H2O + UMP -> pmet_HMR_7716 | lysosome | - | NT5C2 or NT5C3A or NT5C or NT5E or NT5C3B or NT5M | -
(No1) | 9.6117e-07 prot_P49902 [extracellular] + pmet_HMR_7716 [lysosome] -> Pi [lysosome] + uridine [lysosome] | several | - | NT5C2 | -
(No2) | 9.6117e-07 prot_Q9H0P0 [extracellular] + pmet_HMR_7716 [lysosome] -> Pi [lysosome] + uridine [lysosome] | several | - | NT5C3A | -
(No3) | 2.8607e-07 prot_Q8TCD5 [extracellular] + pmet_HMR_7716 [lysosome] -> Pi [lysosome] + uridine [lysosome] | several | - | NT5C | -
(No4) | 9.6117e-07 prot_P21589 [extracellular] + pmet_HMR_7716 [lysosome] -> Pi [lysosome] + uridine [lysosome] | several | - | NT5E | -
(No5) | 9.6117e-07 prot_Q969T7 [extracellular] + pmet_HMR_7716 [lysosome] -> Pi [lysosome] + uridine [lysosome] | several | - | NT5C3B | -
(No6) | 2.8607e-07 prot_Q9NPB1 [extracellular] + pmet_HMR_7716 [lysosome] -> Pi [lysosome] + uridine [lysosome] | several | - | NT5M | -
(arm) | CMP + H2O -> pmet_HMR_7721 | lysosome | - | NT5C2 or NT5C3A or NT5C or NT5E or NT5C3B or NT5M | -
(No1) | 9.6117e-07 prot_P49902 [extracellular] + pmet_HMR_7721 [lysosome] -> cytidine [lysosome] + Pi [lysosome] | several | - | NT5C2 | -
(No2) | 9.6117e-07 prot_Q9H0P0 [extracellular] + pmet_HMR_7721 [lysosome] -> cytidine [lysosome] + Pi [lysosome] | several | - | NT5C3A | -
(No3) | 2.8607e-07 prot_Q8TCD5 [extracellular] + pmet_HMR_7721 [lysosome] -> cytidine [lysosome] + Pi [lysosome] | several | - | NT5C | -
(No4) | 9.6117e-07 prot_P21589 [extracellular] + pmet_HMR_7721 [lysosome] -> cytidine [lysosome] + Pi [lysosome] | several | - | NT5E | -
(No5) | 9.6117e-07 prot_Q969T7 [extracellular] + pmet_HMR_7721 [lysosome] -> cytidine [lysosome] + Pi [lysosome] | several | - | NT5C3B | -
(No6) | 2.8607e-07 prot_Q9NPB1 [extracellular] + pmet_HMR_7721 [lysosome] -> cytidine [lysosome] + Pi [lysosome] | several | - | NT5M | -
(arm) | dTMP + H2O -> pmet_HMR_7725 | lysosome | - | NT5C2 or NT5C3A or NT5C or NT5E or NT5C3B or NT5M | -
(No1) | 9.6117e-07 prot_P49902 [extracellular] + pmet_HMR_7725 [lysosome] -> Pi [lysosome] + thymidine [lysosome] | several | - | NT5C2 | -
(No2) | 9.6117e-07 prot_Q9H0P0 [extracellular] + pmet_HMR_7725 [lysosome] -> Pi [lysosome] + thymidine [lysosome] | several | - | NT5C3A | -
(No3) | 4.5687e-05 prot_Q8TCD5 [extracellular] + pmet_HMR_7725 [lysosome] -> Pi [lysosome] + thymidine [lysosome] | several | - | NT5C | -
(No4) | 9.6117e-07 prot_P21589 [extracellular] + pmet_HMR_7725 [lysosome] -> Pi [lysosome] + thymidine [lysosome] | several | - | NT5E | -
(No5) | 9.6117e-07 prot_Q969T7 [extracellular] + pmet_HMR_7725 [lysosome] -> Pi [lysosome] + thymidine [lysosome] | several | - | NT5C3B | -
(No6) | 4.5687e-05 prot_Q9NPB1 [extracellular] + pmet_HMR_7725 [lysosome] -> Pi [lysosome] + thymidine [lysosome] | several | - | NT5M | -
(arm) | GMP + H2O -> pmet_HMR_7728 | lysosome | - | NT5C2 or NT5C3A or NT5C or NT5E or NT5C3B or NT5M | -
(No1) | 9.6117e-07 prot_P49902 [extracellular] + pmet_HMR_7728 [lysosome] -> guanosine [lysosome] + Pi [lysosome] | several | - | NT5C2 | -
(No2) | 9.6117e-07 prot_Q9H0P0 [extracellular] + pmet_HMR_7728 [lysosome] -> guanosine [lysosome] + Pi [lysosome] | several | - | NT5C3A | -
(No3) | 2.8607e-07 prot_Q8TCD5 [extracellular] + pmet_HMR_7728 [lysosome] -> guanosine [lysosome] + Pi [lysosome] | several | - | NT5C | -
(No4) | 9.6117e-07 prot_P21589 [extracellular] + pmet_HMR_7728 [lysosome] -> guanosine [lysosome] + Pi [lysosome] | several | - | NT5E | -
(No5) | 9.6117e-07 prot_Q969T7 [extracellular] + pmet_HMR_7728 [lysosome] -> guanosine [lysosome] + Pi [lysosome] | several | - | NT5C3B | -
(No6) | 2.8607e-07 prot_Q9NPB1 [extracellular] + pmet_HMR_7728 [lysosome] -> guanosine [lysosome] + Pi [lysosome] | several | - | NT5M | -
(No1) | ADP [cytosol] + GDP [cytosol] + 3.5476e-07 prot_Q9Y6K8 [extracellular] -> AMP [cytosol] + GTP [cytosol] | several | - | AK5 | -
(No1) | ADP [mitochondria] + GDP [mitochondria] + 2.3742e-06 prot_Q9UIJ7 [extracellular] -> AMP [mitochondria] + GTP [mitochondria] | several | - | AK3 | -
(No1) | 2 UDP [cytosol] + 1.4775e-06 prot_P30085 [extracellular] -> UMP [cytosol] + UTP [cytosol] | several | - | CMPK1 | -
(No1) | 2 UDP [nucleus] + 1.4775e-06 prot_P30085 [extracellular] -> UMP [nucleus] + UTP [nucleus] | several | - | CMPK1 | -
(reversible) (No1) | CTP [nucleus] + UMP [nucleus] + 1.4775e-06 prot_P30085 [extracellular] -> CDP [nucleus] + UDP [nucleus] | several | - | CMPK1 | -
(No1) | CDP [nucleus] + UDP [nucleus] + 1.4775e-06 prot_P30085 [extracellular] -> CTP [nucleus] + UMP [nucleus] | several | - | CMPK1 | -
(arm) | ADP + CTP -> pmet_HMR_7885 | nucleus | - | NME1-NME2 or NME1 or NME2 | -
(No1) | 1.213e-06 prot_P15531 [extracellular] + pmet_HMR_7885 [nucleus] -> ATP [nucleus] + CDP [nucleus] | several | - | NME1 | -
(No1) | CDP [nucleus] + dGDP [nucleus] + 1.4775e-06 prot_P30085 [extracellular] -> CMP [nucleus] + dGTP [nucleus] | several | - | CMPK1 | -
(arm) | ADP + dGTP -> pmet_HMR_7888 | nucleus | - | NME1-NME2 or NME1 or NME2 | -
(No1) | 1.9841e-07 prot_P15531 [extracellular] + pmet_HMR_7888 [nucleus] -> ATP [nucleus] + dGDP [nucleus] | several | - | NME1 | -
(No1) | dGDP [nucleus] + UDP [nucleus] + 1.4775e-06 prot_P30085 [extracellular] -> dGTP [nucleus] + UMP [nucleus] | several | - | CMPK1 | -
(reversible) (No1) | dGTP [nucleus] + UMP [nucleus] + 1.4775e-06 prot_P30085 [extracellular] -> dGDP [nucleus] + UDP [nucleus] | several | - | CMPK1 | -
(No1) | dCDP [nucleus] + dGDP [nucleus] + 1.4775e-06 prot_P30085 [extracellular] -> dCMP [nucleus] + dGTP [nucleus] | several | - | CMPK1 | -
(No1) | ADP [nucleus] + dCMP [nucleus] + H+ [nucleus] + 8.5208e-05 prot_P27707 [extracellular] -> ATP [nucleus] + deoxycytidine [nucleus] | several | - | DCK | -
(reversible) (No1) | ATP [nucleus] + deoxycytidine [nucleus] + 0.00069444 prot_P27707 [extracellular] -> ADP [nucleus] + dCMP [nucleus] + H+ [nucleus] | several | - | DCK | -
(No1) | dCMP [nucleus] + H+ [nucleus] + UDP [nucleus] + 8.5208e-05 prot_P27707 [extracellular] -> deoxycytidine [nucleus] + UTP [nucleus] | several | - | DCK | -
(reversible) (No1) | deoxycytidine [nucleus] + UTP [nucleus] + 0.0015518 prot_P27707 [extracellular] -> dCMP [nucleus] + H+ [nucleus] + UDP [nucleus] | several | - | DCK | -
(reversible) (No1) | dCMP [nucleus] + dGTP [nucleus] + 3.8052e-06 prot_P30085 [extracellular] -> dCDP [nucleus] + dGDP [nucleus] | several | - | CMPK1 | -
(No1) | dCDP [nucleus] + UDP [nucleus] + 1.4775e-06 prot_P30085 [extracellular] -> dCTP [nucleus] + UMP [nucleus] | several | - | CMPK1 | -
(arm) | ADP + dCTP -> pmet_HMR_7891 | nucleus | - | NME1-NME2 or NME1 or NME2 | -
(No1) | 1.9841e-07 prot_P15531 [extracellular] + pmet_HMR_7891 [nucleus] -> ATP [nucleus] + dCDP [nucleus] | several | - | NME1 | -
(No1) | 2 dCDP [nucleus] + 1.4775e-06 prot_P30085 [extracellular] -> dCMP [nucleus] + dCTP [nucleus] | several | - | CMPK1 | -
(reversible) (No1) | dCMP [nucleus] + dCTP [nucleus] + 3.8052e-06 prot_P30085 [extracellular] -> 2 dCDP [nucleus] | several | - | CMPK1 | -
(No1) | dADP [nucleus] + dCDP [nucleus] + 1.4775e-06 prot_P30085 [extracellular] -> dATP [nucleus] + dCMP [nucleus] | several | - | CMPK1 | -
(arm) | ADP + dATP -> pmet_HMR_7892 | nucleus | - | NME1-NME2 or NME1 or NME2 | -
(No1) | 1.9841e-07 prot_P15531 [extracellular] + pmet_HMR_7892 [nucleus] -> ATP [nucleus] + dADP [nucleus] | several | - | NME1 | -
(No1) | dADP [nucleus] + UDP [nucleus] + 1.4775e-06 prot_P30085 [extracellular] -> dATP [nucleus] + UMP [nucleus] | several | - | CMPK1 | -
(reversible) (No1) | dATP [nucleus] + UMP [nucleus] + 1.4775e-06 prot_P30085 [extracellular] -> dADP [nucleus] + UDP [nucleus] | several | - | CMPK1 | -

Subsystem: Nucleotide metabolism